A KEGG organism pathway
Organism: Staphylococcus aureus subsp. aureus VC40 (Prokaryotes > Bacteria > Bacilli > Staphylococcus)
The steps and any description are KEGG's general ones. This genome's genes are matched to them by orthology.

## Reactions
- Malonyl-CoA + Acyl-carrier protein => Malonyl-[acyl-carrier protein]. Malonyl-CoA + Acyl-carrier protein <=> CoA + Malonyl-[acyl-carrier protein] (R01626, EC 2.3.1.39). Catalysed by [acyl-carrier-protein] S-malonyltransferase: SAVC_05315.
- Apo-[acyl-carrier protein] => Acyl-carrier protein. CoA + Apo-[acyl-carrier protein] <=> Adenosine 3',5'-bisphosphate + Acyl-carrier protein (R01625, EC 2.7.8.7). Catalysed by holo-[acyl-carrier protein] synthase: acpS (SAVC_09240).

## Other genes on the map
- acpP (SAVC_05325): acyl carrier protein [K02078]

The pathway described above: Mycolic acid biosynthesis - Staphylococcus aureus subsp. aureus VC40
KEGG pathway suv00074
Class: Metabolism > Lipid metabolism
